A KEGG organism pathway
Organism: Zobellella sp. An-6 (Prokaryotes > Bacteria > other Gammaproteobacteria > Aeromonadales)
The steps and any description are KEGG's general ones. This genome's genes are matched to them by orthology.
Only part of this genome's gene assignments is listed here.

[Reaction sequence 1 (genes listed for only part of it)]
1) Glycine + Lipoylprotein => [Protein]-S8-aminomethyldihydrolipoyllysine + CO2. Reaction R03425.
2) [Protein]-S8-aminomethyldihydrolipoyllysine + Tetrahydrofolate <=> Dihydrolipoylprotein + 5,10-Methylenetetrahydrofolate + Ammonia (R04125, EC 2.1.2.10). Catalysed by glycine cleavage system T protein (aminomethyltransferase): gcvT (ACT7DK_07220).
3) Dihydrolipoylprotein => Lipoylprotein. Dihydrolipoylprotein + NAD+ <=> Lipoylprotein + NADH + H+ (R03815, EC 1.8.1.4). Catalysed by dihydrolipoyl dehydrogenase: lpdA (ACT7DK_03055).
4) From the substrate of step 2: Glycine + Tetrahydrofolate => Ammonia + 5,10-Methylenetetrahydrofolate. Glycine + Tetrahydrofolate + NAD+ <=> 5,10-Methylenetetrahydrofolate + Ammonia + CO2 + NADH + H+ (R01221, EC 1.4.1.27). Catalysed by dihydrolipoyl dehydrogenase: lpdA; glycine cleavage system T protein (aminomethyltransferase): gcvT.

[Reaction sequence 2 (genes listed for only part of it)]
1) Oxaloacetate + Acetyl-CoA <=> Citrate. Reaction R00351.
2) Citrate => Isocitrate. Citrate <=> cis-Aconitate + H2O (R01325, EC 4.2.1.3). Catalysed by aconitate hydratase 2 / 2-methylisocitrate dehydratase: acnB (ACT7DK_03075), acnB (ACT7DK_05115). Then: Isocitrate <=> cis-Aconitate + H2O (R01900, EC 4.2.1.3). Catalysed by aconitate hydratase 2 / 2-methylisocitrate dehydratase: acnB. Alternatively: Citrate <=> Isocitrate (R01324, EC 4.2.1.3). Catalysed by aconitate hydratase 2 / 2-methylisocitrate dehydratase: acnB.
3) Isocitrate => 2-Oxoglutarate. Isocitrate + NADP+ <=> Oxalosuccinate + NADPH + H+ (R01899, EC 1.1.1.42). Catalysed by isocitrate dehydrogenase: icd (ACT7DK_06250). Then: Oxalosuccinate <=> 2-Oxoglutarate + CO2 (R00268, EC 1.1.1.42). Catalysed by isocitrate dehydrogenase: icd. Alternatively: Isocitrate + NADP+ <=> 2-Oxoglutarate + CO2 + NADPH + H+ (R00267, EC 1.1.1.42). Catalysed by isocitrate dehydrogenase: icd.

[Further reactions]
* Acetyl-CoA => Malonyl-CoA. ATP + Acetyl-CoA + HCO3- <=> ADP + Orthophosphate + Malonyl-CoA (R00742, EC 6.4.1.2). Catalysed by acetyl-CoA carboxylase, biotin carboxylase subunit: accC (ACT7DK_04170).
* Succinate <=> Succinyl-CoA. ATP + Succinate + CoA <=> ADP + Orthophosphate + Succinyl-CoA (R00405, EC 6.2.1.5). Catalysed by succinyl-CoA synthetase alpha subunit: sucD (ACT7DK_07900); succinyl-CoA synthetase beta subunit: sucC (ACT7DK_07895).
* 3-Phospho-D-glyceroyl phosphate <=> D-Glyceraldehyde 3-phosphate. D-Glyceraldehyde 3-phosphate + Orthophosphate + NAD+ <=> 3-Phospho-D-glyceroyl phosphate + NADH + H+ (R01061, EC 1.2.1.12). Catalysed by glyceraldehyde 3-phosphate dehydrogenase (phosphorylating): gapA (ACT7DK_13815).
* Phosphoenolpyruvate => Pyruvate. ATP + Pyruvate <=> ADP + Phosphoenolpyruvate (R00200, EC 2.7.1.40). Catalysed by pyruvate kinase: pyk (ACT7DK_08505).
* Acetate => Acetyl-CoA. ATP + Acetate + CoA <=> AMP + Diphosphate + Acetyl-CoA (R00235, EC 6.2.1.1). Catalysed by acetyl-CoA synthetase: acs (ACT7DK_04185), acsA (ACT7DK_11195).
* 3-Oxopropanoate => Acetyl-CoA. 3-Oxopropanoate + CoA + NAD+ <=> Acetyl-CoA + CO2 + NADH + H+ (R00705, EC 1.2.1.18, 1.2.1.27). Catalysed by malonate-semialdehyde dehydrogenase (acetylating) / methylmalonate-semialdehyde dehydrogenase: ACT7DK_08810.
* 3-Oxopropanoate => Acetyl-CoA. 3-Oxopropanoate + CoA + NADP+ <=> Acetyl-CoA + CO2 + NADPH + H+ (R00706, EC 1.2.1.18). Catalysed by malonate-semialdehyde dehydrogenase (acetylating) / methylmalonate-semialdehyde dehydrogenase: ACT7DK_08810.
* (Z)-But-2-ene-1,2,3-tricarboxylate <=> (2S,3R)-3-Hydroxybutane-1,2,3-tricarboxylate. (2S,3R)-3-Hydroxybutane-1,2,3-tricarboxylate <=> (Z)-But-2-ene-1,2,3-tricarboxylate + H2O (R04425, EC 4.2.1.99). Catalysed by aconitate hydratase 2 / 2-methylisocitrate dehydratase: acnB.
* Pyruvate => Acetyl-CoA. Pyruvate + CoA + NAD+ <=> Acetyl-CoA + CO2 + NADH + H+ (R00209, EC 1.2.1.104). Catalysed by dihydrolipoyl dehydrogenase: lpdA.
* 2-Oxoglutarate => Succinyl-CoA. 2-Oxoglutarate + CoA + NAD+ <=> Succinyl-CoA + CO2 + NADH + H+ (R08549, EC 1.2.1.105). Catalysed by dihydrolipoyl dehydrogenase: lpdA.
* L-Serine => Ammonia + Pyruvate. L-Serine <=> Pyruvate + Ammonia (R00220, EC 4.3.1.19). Catalysed by threonine dehydratase: ilvA (ACT7DK_00295), eutB (ACT7DK_03425).
* D-Gluconic acid => 6-Phospho-D-gluconate. ATP + D-Gluconic acid <=> ADP + 6-Phospho-D-gluconate (R01737, EC 2.7.1.12). Catalysed by gluconokinase: ACT7DK_16795.
* Formaldehyde => Formate. Formaldehyde + NAD+ + H2O <=> Formate + NADH + H+ (R00604, EC 1.2.1.46). Catalysed by glutathione-independent formaldehyde dehydrogenase: fdhA (ACT7DK_12615).

The pathway described above: Carbon metabolism - Zobellella sp. An-6
KEGG pathway zon01200
Class: Pathway map
